Purine metabolism in Ralstonia pickettii (strain 12J)
Subsystem of Path2Models BMID000000141919, a genome-scale metabolic model of Ralstonia pickettii (strain 12J). It holds 98 reactions and 137 genes.
The model assigns no subsystems; reactions are grouped by the KEGG pathway of their KEGG reaction, so a group may be only a fragment of its pathway. Arrows are two-way because the pipeline did not curate directions.

reaction | equation | compartment | EC | gene rule | PMID
ATP:pyruvate 2-O-phosphotransferase | pyruvate + ATP <=> H(+) + ADP + phosphoenolpyruvate | intracellular | 2.7.1.40 | Rpic_0492 or Rpic_3482 or Rpic_1055 or Rpic_1298 or Rpic_3805 or Rpic_4390 or MetaCyc_GH94_493_MONOMER or MetaCyc_GH94_3539_MONOMER | -
GTP:pyruvate 2-O-phosphotransferase | H(+) + pyruvate + GTP <=> H(+) + GDP(2-) + phosphoenolpyruvate | intracellular | 2.7.1.40 | Rpic_0492 or Rpic_3482 or Rpic_1055 | -
2'-Deoxyguanosine 5'-diphosphate:oxidized-thioredoxin 2'-oxidoreductase | thioredoxin + GDP(2-) <=> thioredoxin disulfide + H2O + dGDP | intracellular | 1.17.4.1 | Rpic_3046 or Rpic_3047 or Rpic_4403 | -
ATP:dGMP phosphotransferase | dGDP + ADP <=> ATP + dGMP(2-) | intracellular | 2.7.4.12, 2.7.4.8 | Rpic_2276 | -
2'-Deoxyguanosine 5'-monophosphate phosphohydrolase | H2O + dGMP(2-) <=> 2'-deoxyguanosine + phosphate | intracellular | 3.1.3.2, 3.1.3.31, 3.1.3.5, 3.1.3.6, 3.6.1.11 | Rpic_1048 | -
dGTP triphosphohydrolase | H2O + dGTP(3-) <=> H(+) + triphosphate(4-) + 2'-deoxyguanosine | intracellular | 3.1.5.1 | Rpic_3246 | -
ATP:deoxyguanosine 5'-phosphotransferase | H(+) + dGMP(2-) + ADP <=> ATP + 2'-deoxyguanosine | intracellular | 2.7.1.113, 2.7.1.74 | Rpic_1048 or MetaCyc_GH94_2903_MONOMER | -
Deoxyguanosine:orthophosphate ribosyltransferase | guanine + 2-deoxy-alpha-D-ribose 1-phosphate(2-) <=> 2'-deoxyguanosine + phosphate | intracellular | 2.4.2.1, 2.4.2.4 | - | -
2'-Deoxyguanosine 5'-triphosphate diphosphohydrolase | H2O + dGTP(3-) <=> H(+) + diphosphate(3-) + dGMP(2-) | intracellular | 3.5.4.25, 3.6.1.-, 3.6.1.19, 3.6.1.23, 3.6.1.55, 3.6.1.56 | Rpic_2281 | -
5-phosphoribosylamine:diphosphate phospho-alpha-D-ribosyltransferase (glutamate-amidating) | H2O + L-glutamine zwitterion + 5-phosphoribosyl diphosphate <=> diphosphate(3-) + 5-phosphonato-D-ribosylaminium(1-) + L-glutamate | intracellular | 2.4.2.14 | Rpic_2130 or MetaCyc_GH94_2160_MONOMER | -
Xanthosine-5'-phosphate:L-glutamine amido-ligase (AMP-forming) | H2O + 5'-xanthylate(2-) + ATP + L-glutamine zwitterion <=> 2 H(+) + diphosphate(3-) + GMP(3-) + AMP + L-glutamate | intracellular | 6.3.4.1, 6.3.5.2 | Rpic_0998 or Rpic_1308 or MetaCyc_GH94_361_MONOMER or MetaCyc_GH94_1010_MONOMER or MetaCyc_GH94_1326_MONOMER | -
5'-Phosphoribosylformylglycinamide:L-glutamine amido-ligase (ADP-forming) | H2O + ATP + L-glutamine zwitterion + N(2)-formyl-N(1)-(5-phospho-D-ribosyl)glycinamide(2-) <=> H(+) + 2-(Formamido)-N1-(5-prime-phosphoribosyl)acetamidine + ADP + L-glutamate + phosphate | intracellular | 6.3.5.3 | Rpic_1858 or MetaCyc_GH94_1877_MONOMER | -
2-(Formamido)-N1-(5-phosphoribosyl)acetamidine cyclo-ligase (ADP-forming) | H(+) + ATP + 2-(Formamido)-N1-(5-prime-phosphoribosyl)acetamidine <=> H(+) + 5-amino-1-(5-phosphonato-D-ribosyl)imidazol-3-ium + ADP + phosphate | intracellular | 6.3.3.1 | Rpic_2858 or MetaCyc_GH94_2897_MONOMER | -
5-amino-1-(5-phospho-D-ribosyl)imidazole:carbon-dioxide ligase (ADP-forming) | 2 H(+) + 5-carboxylatoamino-1-(5-O-phosphonato-D-ribosyl)imidazole(3-) + ADP + phosphate <=> ATP + 5-amino-1-(5-phosphonato-D-ribosyl)imidazol-3-ium + bicarbonate | intracellular | 6.3.4.18 | Rpic_0496 or MetaCyc_GH94_497_MONOMER | -
1-(5-phospho-D-ribosyl)-5-amino-4-imidazolecarboxylate carboxy-lyase | 2 H(+) + 5-amino-1-(5-phosphonato-D-ribosyl)imidazole-4-carboxylate <=> CO(2) + 5-amino-1-(5-phosphonato-D-ribosyl)imidazol-3-ium | intracellular | 4.1.1.21 | MetaCyc_GH94_496_MONOMER or MetaCyc_GH94_497_MONOMER | -
Urea amidohydrolase | 2 H(+) + urea + H2O <=> CO(2) + 2 NH4(+) | intracellular | 3.5.1.5 | Rpic_2184 or Rpic_2185 or Rpic_2187 or MetaCyc_GH94_2214_MONOMER or MetaCyc_GH94_2215_MONOMER or MetaCyc_GH94_2217_MONOMER | -
(S)-ureidoglycolate amidohydrolase (decarboxylating) | 2 H(+) + H2O + (-)-ureidoglycolate <=> CO(2) + 2 NH4(+) + glyoxylate | intracellular | 3.5.3.19 | Rpic_3471 or MetaCyc_GH94_3528_MONOMER | -
2-oxo-4-hydroxy-4-carboxy-5-ureidoimidazoline decarboxylase | H(+) + 5-hydroxy-2-oxo-4-ureido-2,5-dihydro-1H-imidazole-5-carboxylate <=> CO(2) + Allantoin | intracellular | 4.1.1.-, 4.1.1.n1 | Rpic_2261 | -
Allantoin amidohydrolase | H2O + Allantoin <=> H(+) + allantoate | intracellular | 3.5.2.5 | MetaCyc_GH94_4080_MONOMER | -
Allantoate amidinohydrolase | H2O + allantoate <=> urea + (-)-ureidoglycolate | intracellular | 3.5.3.4 | Rpic_3472 or MetaCyc_GH94_3529_MONOMER | -
Ureidoglycine aminohydrolase | H2O + (S)-2-ureidoglycine <=> NH4(+) + (-)-ureidoglycolate | intracellular | 3.5.3.-, 3.5.3.9 | Rpic_3617 or MetaCyc_GH94_3674_MONOMER | -
Deoxyadenosine aminohydrolase | H(+) + H2O + 2'-deoxyadenosine <=> NH4(+) + 2'-deoxyinosine | intracellular | 3.5.4.17, 3.5.4.4 | Rpic_2249 or MetaCyc_GH94_2280_MONOMER or MetaCyc_GH94_2427_MONOMER | -
Deoxyinosine:orthophosphate ribosyltransferase | hypoxanthine + 2-deoxy-alpha-D-ribose 1-phosphate(2-) <=> phosphate + 2'-deoxyinosine | intracellular | 2.4.2.1, 2.4.2.4 | - | -
Adenosine aminohydrolase | H(+) + H2O + adenosine <=> NH4(+) + inosine | intracellular | 3.5.4.4 | Rpic_2249 or MetaCyc_GH94_2280_MONOMER or MetaCyc_GH94_2427_MONOMER | -
Inosine 5'-monophosphate phosphohydrolase | inosine + phosphate <=> IMP(2-) + H2O | intracellular | 3.1.3.1, 3.1.3.31, 3.1.3.5 | Rpic_1048 or MetaCyc_GH94_3508_MONOMER or MetaCyc_GH94_3617_MONOMER or MetaCyc_GH94_1065_MONOMER | -
IMP:L-aspartate ligase (GDP-forming) | H(+) + IMP(2-) + L-aspartate(1-) + GTP <=> 2 H(+) + GDP(2-) + N(6)-(1,2-dicarboxylatoethyl)-AMP(4-) + phosphate | intracellular | 6.3.4.4 | Rpic_1070 or MetaCyc_GH94_1087_MONOMER | -
N6-(1,2-dicarboxyethyl)AMP AMP-lyase (fumarate-forming) | AMP + fumarate(2-) <=> N(6)-(1,2-dicarboxylatoethyl)-AMP(4-) | intracellular | 4.3.2.2 | Rpic_2964 or MetaCyc_GH94_3003_MONOMER | -
ATP:GMP phosphotransferase | H(+) + GMP(3-) + ATP <=> GDP(2-) + ADP | intracellular | 2.7.4.8 | Rpic_2276 or MetaCyc_GH94_2309_MONOMER | -
polyribonucleotide:phosphate guanylyltransferase | A 3'-phosphopolynucleotide + phosphate <=> GDP(2-) + A 3'-phosphopolynucleotide | intracellular | 2.7.7.8 | Rpic_2219 | -
polyribonucleotide:phosphate adenylyltransferase | A 3'-phosphopolynucleotide + phosphate <=> A 3'-phosphopolynucleotide + ADP | intracellular | 2.7.7.8 | Rpic_2219 | -
ATP:polynucleotide adenylyltransferase | ATP + A 3'-phosphopolynucleotide <=> diphosphate(3-) + A 3'-phosphopolynucleotide | intracellular | 2.7.7.19, 2.7.7.48, 2.7.7.6 | Rpic_2275 or Rpic_3271 or Rpic_3313 or Rpic_3314 | -
GTP:RNA guanylyltransferase (DNA-directed) | A 3'-phosphopolynucleotide + GTP <=> diphosphate(3-) + A 3'-phosphopolynucleotide | intracellular | 2.7.7.48, 2.7.7.6 | Rpic_2275 or Rpic_3271 or Rpic_3313 or Rpic_3314 | -
Deoxyadenosine 5'-triphosphate:DNA deoxynucleotidyltransferase (DNA-directed) | diphosphate(3-) + DNA <=> dATP + DNA | intracellular | 2.7.7.7 | Rpic_0002 or Rpic_0467 or Rpic_1035 or Rpic_1424 or Rpic_2073 or Rpic_2403 or Rpic_2435 or Rpic_2678 or Rpic_2981 | -
2'-Deoxyadenosine 5'-triphosphate:oxydized-thioredoxin 2'-oxidoreductase | thioredoxin + ATP <=> thioredoxin disulfide + H2O + dATP | intracellular | 1.17.4.2 | Rpic_2106 or Rpic_4657 | -
ATP:dADP phosphotransferase | ATP + dADP <=> dATP + ADP | intracellular | 2.7.4.6 | Rpic_1055 or Rpic_0492 or Rpic_3482 or MetaCyc_GH94_1072_MONOMER | -
dATP:pyruvate 2-O-phosphotransferase | pyruvate + dATP <=> H(+) + dADP + phosphoenolpyruvate | intracellular | 2.7.1.40 | Rpic_0492 or Rpic_3482 or Rpic_1055 | -
2'-Deoxyadenosine 5'-diphosphate:oxidized-thioredoxin 2'-oxidoreductase | thioredoxin + ADP <=> thioredoxin disulfide + H2O + dADP | intracellular | 1.17.4.1 | Rpic_3046 or Rpic_3047 or Rpic_4403 or MetaCyc_GH94_3085_MONOMER or MetaCyc_GH94_3086_MONOMER | -
ATP:dAMP phosphotransferase | dADP + ADP <=> ATP + dAMP | intracellular | 2.7.4.11, 2.7.4.3 | Rpic_2810 | -
2'-Deoxyadenosine 5'-monophosphate phosphohydrolase | H2O + dAMP <=> 2'-deoxyadenosine + phosphate | intracellular | 3.1.3.5 | Rpic_1048 | -
ATP:deoxyadenosine 5'-phosphotransferase | H(+) + dAMP + ADP <=> ATP + 2'-deoxyadenosine | intracellular | 2.7.1.74, 2.7.1.76 | Rpic_1048 | -
Deoxyadenosine:orthophosphate ribosyltransferase | adenine + 2-deoxy-alpha-D-ribose 1-phosphate(2-) <=> 2'-deoxyadenosine + phosphate | intracellular | 2.4.2.1, 2.4.2.4 | - | -
2'-Deoxyguanosine 5'-triphosphate:oxydized-thioredoxin 2'-oxidoreductase | thioredoxin + GTP <=> thioredoxin disulfide + H2O + dGTP(3-) | intracellular | 1.17.4.2 | Rpic_2106 or Rpic_4657 | -
ATP:dGDP phosphotransferase | H(+) + ATP + dGDP <=> dGTP(3-) + ADP | intracellular | 2.7.4.6 | Rpic_1055 or Rpic_0492 or Rpic_3482 or MetaCyc_GH94_1072_MONOMER | -
Deoxyguanosine 5'-triphosphate:DNA deoxynucleotidyltransferase (DNA-directed) | diphosphate(3-) + DNA <=> dGTP(3-) + DNA | intracellular | 2.7.7.7 | Rpic_0002 or Rpic_0467 or Rpic_1035 or Rpic_1424 or Rpic_2073 or Rpic_2403 or Rpic_2435 or Rpic_2678 or Rpic_2981 | -
dGTP:pyruvate 2-O-phosphotransferase | pyruvate + dGTP(3-) <=> H(+) + dGDP + phosphoenolpyruvate | intracellular | 2.7.1.40 | Rpic_0492 or Rpic_3482 or Rpic_1055 | -
AMP:diphosphate phospho-D-ribosyltransferase | adenine + 5-phosphoribosyl diphosphate <=> diphosphate(3-) + AMP | intracellular | 2.4.2.7, 2.4.2.8 | Rpic_0272 or MetaCyc_GH94_272_MONOMER | -
Xanthosine-5'-phosphate:ammonia ligase (AMP-forming) | 2 H(+) + diphosphate(3-) + GMP(3-) + AMP <=> NH4(+) + 5'-xanthylate(2-) + ATP | intracellular | 6.3.4.1, 6.3.5.2 | Rpic_0998 or Rpic_1308 or MetaCyc_GH94_1326_MONOMER | -
Guanine aminohydrolase | H(+) + H2O + guanine <=> NH4(+) + 9H-xanthine | intracellular | 3.5.4.3 | Rpic_2250 or MetaCyc_GH94_2281_MONOMER | -
ATP:carbamate phosphotransferase | 2 H(+) + carbamoyl phosphate(2-) + ADP <=> CO(2) + NH4(+) + ATP | intracellular | 2.7.2.2 | - | -
XMP:pyrophosphate phosphoribosyltransferase | 9H-xanthine + 5-phosphoribosyl diphosphate <=> diphosphate(3-) + 5'-xanthylate(2-) | intracellular | 2.4.2.22, 2.4.2.8 | Rpic_3057 | -
IMP:diphosphate phospho-D-ribosyltransferase | hypoxanthine + 5-phosphoribosyl diphosphate <=> diphosphate(3-) + IMP(2-) | intracellular | 2.4.2.8 | Rpic_3057 or MetaCyc_GH94_3096_MONOMER | -
IMP:NAD+ oxidoreductase | H(+) + NADH(2-) + 5'-xanthylate(2-) <=> IMP(2-) + H2O + NAD(+) | intracellular | 1.1.1.205 | Rpic_1306 or MetaCyc_GH94_1324_MONOMER | -
Inosine 5'-triphosphate pyrophosphohydrolase | H2O + ITP(3-) <=> H(+) + diphosphate(3-) + IMP(2-) | intracellular | 3.6.1.-, 3.6.1.19, 3.6.1.8 | Rpic_2281 | -
IMP 1,2-hydrolase (decyclizing) | IMP(2-) + H2O <=> 5-formamido-1-(5-phospho-D-ribosyl)imidazole-4-carboxamide(2-) | intracellular | 2.1.2.3, 3.5.4.10 | Rpic_0380 or MetaCyc_GH94_381_MONOMER | -
10-Formyltetrahydrofolate:5'-phosphoribosyl-5-amino-4-imidazolecarboxamide formyltransferase | 10-formyltetrahydrofolate(2-) + 5-amino-1-(5-phospho-D-ribosyl)imidazole-4-carboxamide(2-) <=> 5-formamido-1-(5-phospho-D-ribosyl)imidazole-4-carboxamide(2-) + (6S)-5,6,7,8-tetrahydrofolate | intracellular | 2.1.2.3 | Rpic_0380 or Rpic_2722 or MetaCyc_GH94_381_MONOMER | -
5-formaminoimidazole-4-carboxamide-1-beta-D-ribofuranosyl 5'-monophosphate synthetase | ATP + 5-amino-1-(5-phospho-D-ribosyl)imidazole-4-carboxamide(2-) + formate <=> 5-formamido-1-(5-phospho-D-ribosyl)imidazole-4-carboxamide(2-) + ADP + phosphate | intracellular | 6.3.4.- | Rpic_0380 | -
10-Formyltetrahydrofolate:5'-phosphoribosylglycinamide formyltransferase | H(+) + N(2)-formyl-N(1)-(5-phospho-D-ribosyl)glycinamide(2-) + (6S)-5,6,7,8-tetrahydrofolate <=> 10-formyltetrahydrofolate(2-) + N(1)-(5-phospho-D-ribosyl)glycinamide(1-) | intracellular | 2.1.2.2 | Rpic_2722 or Rpic_0380 or MetaCyc_GH94_2761_MONOMER | -
5-Phospho-D-ribosylamine:glycine ligase (ADP-forming) | H(+) + N(1)-(5-phospho-D-ribosyl)glycinamide(1-) + ADP + phosphate <=> glycine + ATP + 5-phosphonato-D-ribosylaminium(1-) | intracellular | 6.3.4.13 | Rpic_2389 or MetaCyc_GH94_2425_MONOMER | -
5'-Inosinate phosphoribohydrolase | hypoxanthine + D-ribose 5-phosphate <=> IMP(2-) + H2O | intracellular | 3.2.2.12 | Rpic_3057 | -
GMP:diphosphate 5-phospho-alpha-D-ribosyltransferase | guanine + 5-phosphoribosyl diphosphate <=> diphosphate(3-) + GMP(3-) | intracellular | 2.4.2.22, 2.4.2.7, 2.4.2.8 | Rpic_3057 or Rpic_0272 or MetaCyc_GH94_3096_MONOMER | -
Guanosine 5'-monophosphate phosphohydrolase | guanosine + phosphate <=> GMP(3-) + H2O | intracellular | 3.1.3.1, 3.1.3.2, 3.1.3.25, 3.1.3.31, 3.1.3.5, 3.1.3.6, 3.6.1.11 | Rpic_1048 or MetaCyc_GH94_3508_MONOMER or MetaCyc_GH94_3617_MONOMER or MetaCyc_GH94_1065_MONOMER | -
GTP diphosphohydrolase (diphosphate-forming) | H2O + GTP <=> H(+) + diphosphate(3-) + GMP(3-) | intracellular | 3.5.4.25, 3.6.1.19, 3.6.1.55, 3.6.1.8, 3.6.1.9 | Rpic_2281 | -
ATP:sulfate adenylyltransferase | H(+) + ATP + sulfate <=> diphosphate(3-) + adenosine 5'-phosphosulfate | intracellular | 2.7.7.4 | Rpic_2685 or Rpic_2686 or MetaCyc_GH94_2723_MONOMER or MetaCyc_GH94_2724_MONOMER | -
ATP:adenylylsulfate 3'-phosphotransferase | H(+) + 3'-phosphoadenosine-5'-phosphosulfate + ADP <=> adenosine 5'-phosphosulfate + ATP | intracellular | 2.7.1.25 | MetaCyc_GH94_2723_MONOMER | -
XTP pyrophosphohydrolase | H(+) + diphosphate(3-) + 5'-xanthylate(2-) <=> XTP(3-) + H2O | intracellular | 3.6.1.-, 3.6.1.19 | Rpic_2281 | -
2'-Deoxyinosine-5'-triphosphate pyrophosphohydrolase | dITP + H2O <=> H(+) + diphosphate(3-) + dIMP | intracellular | 3.6.1.-, 3.6.1.19 | Rpic_2281 | -
1-(5'-Phosphoribosyl)-5-amino-4-imidazolecarboxamide:pyrophosphate phosphoribosyltransferase | 5-phosphoribosyl diphosphate + 5-amino-4-imidazolecarboxyamide <=> diphosphate(3-) + 5-amino-1-(5-phospho-D-ribosyl)imidazole-4-carboxamide(2-) | intracellular | 2.4.2.7 | Rpic_0272 | -
1-(5'-Phosphoribosyl)-5-amino-4-(N-succinocarboxamide)-imidazole AMP-lyase | (2S)-2-[5-amino-1-(5-O-phosphonato-beta-D-ribosyl)imidazole-4-carboxamido]succinate <=> 5-amino-1-(5-phospho-D-ribosyl)imidazole-4-carboxamide(2-) + fumarate(2-) | intracellular | 4.3.2.2 | Rpic_2964 or MetaCyc_GH94_3003_MONOMER | -
guanosine-3',5'-bis(diphosphate) 3'-diphosphohydrolase | H(+) + guanosine 3',5'-bis(diphosphate) + H2O <=> diphosphate(3-) + GDP(2-) | intracellular | 3.1.7.2 | MetaCyc_GH94_2307_MONOMER | -
ATP:GDP phosphotransferase | H(+) + GTP + ADP <=> ATP + GDP(2-) | intracellular | 2.7.4.6, 2.7.4.8 | Rpic_1055 or Rpic_0492 or Rpic_3482 | -
GTP phosphohydrolase | H(+) + H2O + GTP <=> H(+) + GDP(2-) + phosphate | intracellular | 3.6.1.15, 3.6.1.3, 3.6.1.5, 3.6.5.-, 3.6.5.1, 3.6.5.2, 3.6.5.3, 3.6.5.4, 3.6.5.5, 3.6.5.6, 3.6.5.n1 | MetaCyc_GH94_3104_MONOMER or MetaCyc_GH94_4263_MONOMER | -
ATP diphosphate-lyase (cyclizing; 3',5'-cyclic-AMP-forming) | ATP <=> diphosphate(3-) + 3',5'-cyclic AMP(1-) | intracellular | 4.6.1.1 | MetaCyc_GH94_1280_MONOMER or MetaCyc_GH94_3173_MONOMER | -
hypoxanthine:NAD+ oxidoreductase | H2O + hypoxanthine + NAD(+) <=> H(+) + NADH(2-) + 9H-xanthine | intracellular | 1.1.1.204, 1.17.1.4 | Rpic_2246 or Rpic_2247 or Rpic_3374 or Rpic_3375 or Rpic_3376 or MetaCyc_GH94_2277_MONOMER or MetaCyc_GH94_2278_MONOMER | -
xanthine:NAD+ oxidoreductase | H(+) + NADH(2-) + 7,9-dihydro-1H-purine-2,6,8(3H)-trione <=> 9H-xanthine + H2O + NAD(+) | intracellular | 1.1.1.204, 1.17.1.4 | Rpic_2246 or Rpic_2247 or Rpic_3374 or Rpic_3375 or Rpic_3376 | -
Hypoxanthine:oxygen oxidoreductase | H2O + hypoxanthine + dioxygen <=> 9H-xanthine + hydrogen peroxide | intracellular | 1.17.1.4, 1.17.3.2, 1.2.3.11 | Rpic_2246 or Rpic_2247 or Rpic_3374 or Rpic_3375 or Rpic_3376 | -
Xanthine:oxygen oxidoreductase | hydrogen peroxide + 7,9-dihydro-1H-purine-2,6,8(3H)-trione <=> 9H-xanthine + H2O + dioxygen | intracellular | 1.17.3.2 | Rpic_2246 or Rpic_2247 or Rpic_3374 or Rpic_3375 or Rpic_3376 | -
Xanthosine 5'-phosphate phosphohydrolase | H2O + 5'-xanthylate(2-) <=> xanthosine + phosphate | intracellular | 3.1.3.5 | Rpic_1048 or MetaCyc_GH94_3508_MONOMER or MetaCyc_GH94_3617_MONOMER or MetaCyc_GH94_1065_MONOMER | -
inosine:phosphate alpha-D-ribosyltransferase | hypoxanthine + alpha-D-ribose 1-phosphate(2-) <=> inosine + phosphate | intracellular | 2.4.2.1, 2.4.2.15, 2.4.2.44 | - | -
ATP:D-ribose-5-phosphate diphosphotransferase | H(+) + AMP + 5-phosphoribosyl diphosphate <=> ATP + D-ribose 5-phosphate | intracellular | 2.7.6.1 | Rpic_0250 or Rpic_1710 or Rpic_4380 or MetaCyc_GH94_249_MONOMER or MetaCyc_GH94_1729_MONOMER or MetaCyc_GH94_4438_MONOMER | -
D-Ribose 1,5-phosphomutase | alpha-D-ribose 1-phosphate(2-) <=> D-ribose 5-phosphate | intracellular | 5.4.2.2, 5.4.2.7 | Rpic_0641 | -
AMP phosphoribohydrolase | adenine + D-ribose 5-phosphate <=> AMP + H2O | intracellular | 3.2.2.4 | Rpic_3922 or MetaCyc_GH94_3981_MONOMER | -
ADP-ribose ribophosphohydrolase | H2O + ADP-D-ribose <=> 2 H(+) + AMP + D-ribose 5-phosphate | intracellular | 3.6.1.-, 3.6.1.13, 3.6.1.21, 3.6.1.53 | Rpic_2199 | -
1-(5-Phosphoribosyl)-5-amino-4-carboxyimidazole:L-aspartate ligase (ADP-forming) | H(+) + (2S)-2-[5-amino-1-(5-O-phosphonato-beta-D-ribosyl)imidazole-4-carboxamido]succinate + ADP + phosphate <=> ATP + L-aspartate(1-) + 5-amino-1-(5-phosphonato-D-ribosyl)imidazole-4-carboxylate | intracellular | 6.3.2.6 | Rpic_0494 or MetaCyc_GH94_495_MONOMER | -
5-carboxyamino-1-(5-phospho-D-ribosyl)imidazole carboxymutase | 5-amino-1-(5-phosphonato-D-ribosyl)imidazole-4-carboxylate <=> 5-carboxylatoamino-1-(5-O-phosphonato-D-ribosyl)imidazole(3-) | intracellular | 5.4.99.18 | Rpic_0495 or MetaCyc_GH94_496_MONOMER | -
ATP:ADP phosphatransferase | ATP + ADP <=> ATP + ADP | intracellular | 2.4.2.12, 2.7.4.6, 3.6.4.10 | Rpic_1055 or Rpic_0492 or Rpic_3482 | -
ATP:AMP phosphotransferase | AMP + ATP <=> 2 ADP | intracellular | 2.7.4.3 | Rpic_2810 or MetaCyc_GH94_2849_MONOMER | -
ATP:adenosine 5'-phosphotransferase | H(+) + AMP + ADP <=> adenosine + ATP | intracellular | 2.7.1.20, 2.7.1.74 | Rpic_3036 or Rpic_1048 | -
Adenosine 5'-monophosphate phosphohydrolase | adenosine + phosphate <=> AMP + H2O | intracellular | 3.1.3.1, 3.1.3.2, 3.1.3.31, 3.1.3.5, 3.1.3.6, 3.6.1.11, 3.6.1.5, 3.6.1.9 | Rpic_1048 or Rpic_3036 or MetaCyc_GH94_3508_MONOMER or MetaCyc_GH94_3617_MONOMER or MetaCyc_GH94_1065_MONOMER | -
Adenosine:phosphate alpha-D-ribosyltransferase | adenosine + phosphate <=> adenine + alpha-D-ribose 1-phosphate(2-) | intracellular | 2.4.2.1, 2.4.2.28 | - | -
guanosine:phosphate alpha-D-ribosyltransferase | guanine + alpha-D-ribose 1-phosphate(2-) <=> guanosine + phosphate | intracellular | 2.4.2.1, 2.4.2.15 | - | -
ATP:IDP phosphotransferase | H(+) + ATP + IDP <=> ITP(3-) + ADP | intracellular | 2.7.4.6 | Rpic_1055 | -
5-hydroxyisourate amidohydrolase | H(+) + 5-hydroxy-2-oxo-4-ureido-2,5-dihydro-1H-imidazole-5-carboxylate <=> 5-hydroxyisouric acid + H2O | intracellular | 3.5.2.17 | Rpic_2256 or MetaCyc_GH94_2287_MONOMER | -
guanosine 3'-diphosphate 5'-triphosphate 5'-phosphohydrolase | 2 H(+) + guanosine 3',5'-bis(diphosphate) + phosphate <=> H(+) + guanosine 3'-diphosphate 5'-triphosphate + H2O | intracellular | 3.6.1.11, 3.6.1.40 | Rpic_2018 or MetaCyc_GH94_2046_MONOMER | -
ATP:GTP 3'-diphosphotransferase | H(+) + AMP + guanosine 3'-diphosphate 5'-triphosphate <=> ATP + GTP | intracellular | 2.7.6.5 | Rpic_1978 or Rpic_2274 or MetaCyc_GH94_2004_MONOMER or MetaCyc_GH94_2307_MONOMER | -
P1,P4-bis(5'-adenosyl)-tetraphosphate nucleotidebisphosphohydrolase | 2 H(+) + 2 ADP <=> P(1),P(4)-bis(5'-adenosyl) tetraphosphate(4-) + H2O | intracellular | 3.6.1.41 | Rpic_0625 or MetaCyc_GH94_626_MONOMER | -
ATP:dIDP phosphotransferase | dIDP + ATP <=> dITP + ADP | intracellular | 2.7.4.6 | Rpic_1055 | -
ATP phosphohydrolase | H2O + ATP <=> H(+) + ADP + phosphate | intracellular | 3.6.3.6 | MetaCyc_GH94_1587_MONOMER or MetaCyc_GH94_4479_MONOMER or MetaCyc_GH94_439_MONOMER or MetaCyc_GH94_594_MONOMER or MetaCyc_GH94_1369_MONOMER or MetaCyc_GH94_2057_MONOMER or MetaCyc_GH94_4443_MONOMER or MetaCyc_GH94_3484_MONOMER | -
nucleoside-triphosphate:AMP phosphotransferase | H(+) + ribonucleoside diphosphate + ADP <=> AMP + ribonucleoside triphosphate | intracellular | 2.7.4.10 | MetaCyc_GH94_2849_MONOMER | -

Genes: Rpic_0492, Rpic_3482, Rpic_1055, Rpic_1298, Rpic_3805, Rpic_4390, MetaCyc_GH94_493_MONOMER, MetaCyc_GH94_3539_MONOMER, Rpic_0250, Rpic_1710, Rpic_4380, MetaCyc_GH94_249_MONOMER, MetaCyc_GH94_1729_MONOMER, MetaCyc_GH94_4438_MONOMER, Rpic_0641, Rpic_3046, Rpic_3047, Rpic_4403, Rpic_3617, MetaCyc_GH94_3674_MONOMER, Rpic_2130, MetaCyc_GH94_2160_MONOMER, Rpic_2389, MetaCyc_GH94_2425_MONOMER, Rpic_2722, Rpic_0380, MetaCyc_GH94_2761_MONOMER, Rpic_2858, MetaCyc_GH94_2897_MONOMER, MetaCyc_GH94_381_MONOMER, Rpic_2964, MetaCyc_GH94_3003_MONOMER, Rpic_0494, MetaCyc_GH94_495_MONOMER, Rpic_2219, Rpic_2275, Rpic_3271, Rpic_3313, Rpic_3314, Rpic_2106, Rpic_4657, Rpic_0002, Rpic_0467, Rpic_1035, Rpic_1424, Rpic_2073, Rpic_2403, Rpic_2435, Rpic_2678, Rpic_2981, MetaCyc_GH94_1072_MONOMER, MetaCyc_GH94_3085_MONOMER, MetaCyc_GH94_3086_MONOMER, Rpic_2810, MetaCyc_GH94_2849_MONOMER, Rpic_1070, MetaCyc_GH94_1087_MONOMER, Rpic_1048, Rpic_3036, MetaCyc_GH94_3508_MONOMER, MetaCyc_GH94_3617_MONOMER, MetaCyc_GH94_1065_MONOMER, Rpic_0272, MetaCyc_GH94_272_MONOMER, Rpic_2249, MetaCyc_GH94_2280_MONOMER, MetaCyc_GH94_2427_MONOMER, Rpic_3922, MetaCyc_GH94_3981_MONOMER, Rpic_1306, MetaCyc_GH94_1324_MONOMER, Rpic_0998, Rpic_1308, MetaCyc_GH94_1326_MONOMER, MetaCyc_GH94_361_MONOMER, MetaCyc_GH94_1010_MONOMER, Rpic_3057, MetaCyc_GH94_3096_MONOMER, Rpic_2276, MetaCyc_GH94_2309_MONOMER, Rpic_2250, MetaCyc_GH94_2281_MONOMER, Rpic_3472, MetaCyc_GH94_3529_MONOMER, Rpic_2184, Rpic_2185, Rpic_2187, MetaCyc_GH94_2214_MONOMER, MetaCyc_GH94_2215_MONOMER, MetaCyc_GH94_2217_MONOMER, Rpic_3471, MetaCyc_GH94_3528_MONOMER, Rpic_2256, MetaCyc_GH94_2287_MONOMER, Rpic_2018, MetaCyc_GH94_2046_MONOMER, Rpic_1978, Rpic_2274, MetaCyc_GH94_2004_MONOMER, MetaCyc_GH94_2307_MONOMER, Rpic_0625, MetaCyc_GH94_626_MONOMER, Rpic_2685, Rpic_2686, MetaCyc_GH94_2723_MONOMER, MetaCyc_GH94_2724_MONOMER, Rpic_2246, Rpic_2247, Rpic_3374, Rpic_3375, Rpic_3376, MetaCyc_GH94_2277_MONOMER, MetaCyc_GH94_2278_MONOMER, Rpic_1858, MetaCyc_GH94_1877_MONOMER, Rpic_2281, Rpic_3246, Rpic_2199, Rpic_0496, MetaCyc_GH94_497_MONOMER, Rpic_0495, MetaCyc_GH94_496_MONOMER, Rpic_2261, MetaCyc_GH94_2903_MONOMER, MetaCyc_GH94_1587_MONOMER, MetaCyc_GH94_4479_MONOMER, MetaCyc_GH94_439_MONOMER, MetaCyc_GH94_594_MONOMER, MetaCyc_GH94_1369_MONOMER, MetaCyc_GH94_2057_MONOMER, MetaCyc_GH94_4443_MONOMER, MetaCyc_GH94_3484_MONOMER, MetaCyc_GH94_3104_MONOMER, MetaCyc_GH94_4263_MONOMER, MetaCyc_GH94_4080_MONOMER, MetaCyc_GH94_1280_MONOMER, MetaCyc_GH94_3173_MONOMER